Glutathione metabolism in Lacticaseibacillus casei 21/1
Subsystem of Lactobacillus casei 21/1 (Tjmoutinho/Lactobacillus), a genome-scale metabolic model of Lacticaseibacillus casei 21/1. It holds 5 reactions and 6 genes.
The model file names no subsystems; reactions are grouped by the subsystem or pathway that their identifiers have in BiGG, VMH, KEGG or MetaCyc, so a group may be only a fragment of its pathway.

1. L-cysteinylglycine dipeptidase, EC 3.4.11.1, 3.4.11.2, 3.4.11.23
   H2O + Cys-Gly ⇌ Glycine + L-Cysteine  (cytosol)
   Genes: 1051651_._3_._peg_._1124 or (1051651_._3_._peg_._1657 or 1051651_._3_._peg_._386)

2. L-Glutamate:L-cysteine gamma-ligase (ADP-forming), EC 6.3.2.2
   ATP + L-Glutamate + L-Cysteine → ADP + Phosphate + H+ + gamma-Glutamylcysteine  (cytosol)
   Genes: 1051651_._3_._peg_._1235

3. glutathione gamma-glutamylaminopeptidase, EC 2.3.2.2, 3.4.19.13
   L-Glutamate + Cys-Gly → H2O + GSH  (cytosol)

4. Glutathione:hydrogen-peroxide oxidoreductase, EC 1.11.1.9
   H2O2 + 2 GSH → 2 H2O + Oxidized glutathione  (cytosol)
   Genes: 1051651_._3_._peg_._890 or 1051651_._3_._peg_._890

5. Thiosulfate:thiol sulfurtransferase, EC 2.8.1.3
   2 GSH + H2S2O3 ⇌ H+ + Sulfite + Oxidized glutathione + H2S  (cytosol)
   Genes: 1051651_._3_._peg_._1331

Genes: 1051651_._3_._peg_._1235, 1051651_._3_._peg_._1124, 1051651_._3_._peg_._1657, 1051651_._3_._peg_._386, 1051651_._3_._peg_._890, 1051651_._3_._peg_._1331